One subsystem of 1111069.0 (lanl/friendlyNets), a genome-scale metabolic model of Thermus sp. CCB_US3_UF1: 7 reactions and 5 genes.
The model file names no subsystems; reactions are grouped by the subsystem or pathway that their identifiers have in BiGG, VMH, KEGG or MetaCyc, so a group may be only a fragment of its pathway.

1. UDP-N-acetylmuramoyl-L-alanyl-D-glutamyl-L-lysine:alanyl-D-alanine, EC 6.3.2.10
   Ala-Ala + UDP-N-acetylmuramoyl-L-alanyl-gamma-D-glutamyl-L-lysine + ATP => ADP + Phosphate + H+ + UDPMurAc(oyl-L-Ala-D-gamma-Glu-L-Lys-D-Ala-D-Ala)  (cytosol)
   Genes: AEV16092.1

2. UDPMurAc(oyl-L-Ala-D-gamma-Glu-L-Lys-D-Ala-D-Ala):undecaprenyl-phosphate phospho-N-acetylmuramoyl-pentapeptide-transferase, EC 2.7.8.13
   Undecaprenylphosphate + UDPMurAc(oyl-L-Ala-D-gamma-Glu-L-Lys-D-Ala-D-Ala) <=> MurAc(oyl-L-Ala-D-gamma-Glu-L-Lys-D-Ala-D-Ala)-diphospho- undecaprenol + UMP  (cytosol)
   Genes: AEV16090.1

3. UDP-N-acetylmuramoyl-L-alanyl-gamma-D-glutamyl-meso-2,6-diaminopimeloyl-D-alanyl-D-alanine:undecaprenyl-phosphate phospho-N-acetylmuramoyl-pentapeptide-transferase, EC 2.7.8.13
   UDP-N-acetylmuramoyl-L-alanyl-D-glutamyl-6-carboxy-L-lysyl-D-alanyl- D-alanine + Undecaprenylphosphate <=> UMP + Undecaprenyl-diphospho-N-acetylmuramoyl-L-alanyl-D-glutamyl-meso-2-6-diaminopimeloyl-D-alanyl-D-alanine  (cytosol)
   Genes: AEV16090.1

4. UDP-N-acetyl-D-glucosamine:undecaprenyl-diphospho-N-acetylmuramoyl-L-alanyl-gamma-D-glutamyl-meso-2,6-diaminopimeloyl-D-alanyl-D-alanine 4-beta-N-acetylglucosaminlytransferase, EC 2.4.1.227
   UDP-N-acetylglucosamine + Undecaprenyl-diphospho-N-acetylmuramoyl-L-alanyl-D-glutamyl-meso-2-6-diaminopimeloyl-D-alanyl-D-alanine <=> UDP + Undecaprenyl-diphospho-N-acetylmuramoyl--N-acetylglucosamine-L-ala-D-glu-meso-2-6-diaminopimeloyl-D-ala-D-ala  (cytosol)
   Genes: AEV16087.1

5. UDP-N-acetyl-D-glucosamine:N-acetyl-alpha-D-muramyl(oyl-L-Ala-gamma-D-Glu-L-Lys-D-Ala-D-Ala)-diphosphoundecaprenol 4-beta-N-acetylglucosaminlytransferase, EC 2.4.1.227
   UDP-N-acetylglucosamine + MurAc(oyl-L-Ala-D-gamma-Glu-L-Lys-D-Ala-D-Ala)-diphospho- undecaprenol <=> UDP + Undecaprenyl-diphospho-N-acetylmuramoyl-(N-acetylglucosamine)-L-alanyl-gamma-D-glutamyl-L-lysyl-D-alanyl-D-alanine  (cytosol)
   Genes: AEV16087.1

6. Undecaprenyl-diphospho-N-acetylmuramoyl-(N-acetylglucosamine)-L-alanyl-gamma-D-glutamyl-L-lysyl-D-alanyl-D-alanine:ammonia ligase (ADP-forming), EC 6.3.5.-
   Undecaprenyl-diphospho-N-acetylmuramoyl-(N-acetylglucosamine)-L-alanyl-gamma-D-glutamyl-L-lysyl-D-alanyl-D-alanine + ATP + NH3 => Undecaprenyl-diphospho-N-acetylmuramoyl-(N-acetylglucosamine)-L-alanyl-D-isoglutaminyl-L-lysyl-D-alanyl-D-alanine + ADP + Phosphate + H+  (cytosol)
   Genes: AEV15723.1

7. Undecaprenyl-diphosphate phosphohydrolase, EC 3.6.1.27
   H2O + Bactoprenyl diphosphate => Phosphate + 2 H+ + Undecaprenylphosphate  (cytosol)
   Genes: AEV17022.1

Genes: AEV16087.1, AEV16090.1, AEV15723.1, AEV16092.1, AEV17022.1

Subsystem: Peptidoglycan biosynthesis